One subsystem of Sco4_ver4 (Streptomyces_coelicolor-GEM), a genome-scale metabolic model of Streptomyces coelicolor A3(2): 16 reactions and 30 genes.

1. aconitate isomerase (spontaneous), EC 5.3.3.7
   trans-Aconitate <-> cis-Aconitate  (cytoplasm)
   Genes: x(1209)

2. Trans-aconitate methyltransferase, EC 2.1.1.144
   S-Adenosyl-L-methionine + trans-Aconitate -> S-Adenosyl-L-homocysteine + E-3-carboxy-2-pentenedioate 6-methyl ester  (cytoplasm)
   Genes: x(482)

3. ATP maintenance requirement, EC 3.6.1.15, 3.6.1.3, 3.6.1.5
   H2O + ATP -> H+ + ADP + Phosphate  (cytoplasm)

4. catalase, EC 1.11.1.6
   2 Hydrogen peroxide -> 2 H2O + O2  (cytoplasm)
   Genes: x(20) or or or x(44) or or or (x(52) or and or x(380)) or or or x(1006) or or or x(1203)

5. crotonyl-CoA carboxylase/reductase, EC 1.3.1.85
   NADPH + CO2 + Crotonoyl-CoA -> NADP+ + (2S)-ethylmalonyl-CoA  (cytoplasm)
   Genes: x(1048)

6. ethylmalonyl-CoA epimerase, EC 5.1.99.1
   (2S)-ethylmalonyl-CoA <-> (2R)-ethylmalonyl-CoA  (cytoplasm)
   Genes: x(851)

7. (2R)-ethylmalonyl-CoA CoA-carbonylmutase
   (2R)-ethylmalonyl-CoA <-> (2S)-methylsuccinyl-CoA  (cytoplasm)
   Genes: x(1047)

8. choline dehydrogenase, EC 1.1.99.1
   NAD+ + Choline -> H+ + NADH + Betaine aldehyde  (cytoplasm)
   Genes: x(732)

9. betaine-aldehyde dehydrogenase, EC 1.2.1.8
   H2O + NAD+ + Betaine aldehyde -> 2 H+ + NADH + Glycine betaine  (cytoplasm)
   Genes: x(731)

10. betaine-aldehyde dehydrogenase, EC 1.2.1.8
   NADP+ + H2O + Betaine aldehyde -> NADPH + 2 H+ + Glycine betaine  (cytoplasm)
   Genes: x(731)

11. glutathione peridoxase, EC 1.11.1.9
   Hydrogen peroxide + 2 Reduced glutathione -> 2 H2O + Oxidized glutathione  (cytoplasm)
   Genes: x(671)

12. HCO3 equilibration reaction, EC 4.2.1.1
   H2O + CO2 <-> H+ + Bicarbonate  (cytoplasm)
   Genes: x(313) or or or x(563) or or or x(589) or or or x(981)

13. Peroxidase (multiple substrates), EC 1.11.1.7
   Hydrogen peroxide + Methanol -> 2 H2O + Formaldehyde  (cytoplasm)
   Genes: x(44)

14. superoxide dismutase, EC 1.15.1.1
   2 H+ + 2 Superoxide anion -> O2 + Hydrogen peroxide  (cytoplasm)
   Genes: x(97) or or or x(400) or or or x(827)

15. hydrogen peroxide reductase (thioredoxin), EC 1.11.1.15, 1.11.1.16
   Hydrogen peroxide + Reduced thioredoxin -> 2 H2O + Oxidized thioredoxin  (cytoplasm)
   Genes: ((x(439) or or or x(1169)) or and or (x(83) or or or x(610) or or or x(854) or or or x(861))) or or or x(671)

16. uricase, EC 1.7.3.3
   2 H2O + O2 + Urate -> CO2 + Hydrogen peroxide + Allantoin  (cytoplasm)
   Genes: x(1009) or and or x(1010)

Genes: x, 1209, 482, 731, 20, 44, 52, 380, 1006, 1203, 1048, 732, 1047, 851, 671, 313, 563, 589, 981, 97, 400, 827, 439, 1169, 83, 610, 854, 861, 1009, 1010

Subsystem: Unassigned